One subsystem of Path2Models BMID000000141490, a genome-scale metabolic model of Metallosphaera sedula (strain ATCC 51363 / DSM 5348): 12 reactions and 15 genes.
The model assigns no subsystems; reactions are grouped by the KEGG pathway of their KEGG reaction, so a group may be only a fragment of its pathway. Arrows are two-way because the pipeline did not curate directions.

1. D-fructose-1,6-bisphosphate D-glyceraldehyde-3-phosphate-lyase (glycerone-phosphate-forming), EC 4.1.2.13
   D-fructofuranose 1,6-bisphosphate(4-) ⇌ D-glyceraldehyde 3-phosphate + glycerone phosphate  (intracellular)
   Genes: MSED_RS01235 or fbp or MetaCyc_GH1O_251_MONOMER

2. D-glyceraldehyde-3-phosphate aldose-ketose-isomerase, EC 5.3.1.1
   glycerone phosphate ⇌ D-glyceraldehyde 3-phosphate  (intracellular)
   Genes: tpiA or MetaCyc_GH1O_1466_MONOMER

3. D-Fructose 1-phosphate D-glyceraldehyde-3-phosphate-lyase, EC 4.1.2.13
   D-glyceraldehyde + glycerone phosphate ⇌ D-fructofuranose 1-phosphate(2-)  (intracellular)
   Genes: MSED_RS01235 or fbp or MetaCyc_GH1O_251_MONOMER

4. L-Fuculose-1-phosphate lactaldehyde-lyase, EC 4.1.2.17
   (S)-lactaldehyde + glycerone phosphate ⇌ L-fuculose 1-phosphate(2-)  (intracellular)
   Genes: MSED_RS04725

5. D-Fructose-1,6-bisphosphate 1-phosphohydrolase, EC 3.1.3.11
   H2O + D-fructofuranose 1,6-bisphosphate(4-) ⇌ beta-D-fructofuranose 6-phosphate(2-) + phosphate  (intracellular)
   Genes: fbp or MetaCyc_GH1O_647_MONOMER or MetaCyc_GH1O_2304_MONOMER

6. D-mannose-6-phosphate aldose-ketose-isomerase, EC 5.3.1.8
   beta-D-fructofuranose 6-phosphate(2-) ⇌ D-mannopyranose 6-phosphate(2-)  (intracellular)
   Genes: MSED_RS09490 or MSED_RS10640 or MetaCyc_GH1O_1884_MONOMER or MetaCyc_GH1O_2111_MONOMER

7. D-mannose 6-phosphate 1,6-phosphomutase, EC 5.4.2.8
   alpha-D-mannose 1-phosphate(2-) ⇌ D-mannopyranose 6-phosphate(2-)  (intracellular)
   Genes: glmM

8. ATP:D-fructose-6-phosphate 1-phosphotransferase, EC 2.7.1.11
   H(+) + D-fructofuranose 1,6-bisphosphate(4-) + ADP ⇌ ATP + beta-D-fructofuranose 6-phosphate(2-)  (intracellular)
   Genes: fbp

9. diphosphate:D-fructose-6-phosphate 1-phosphotransferase, EC 2.7.1.90
   H(+) + D-fructofuranose 1,6-bisphosphate(4-) + phosphate ⇌ diphosphate(3-) + beta-D-fructofuranose 6-phosphate(2-)  (intracellular)
   Genes: fbp

10. GTP:alpha-D-mannose-1-phosphate guanylyltransferase, EC 2.7.7.13
   H(+) + GTP + alpha-D-mannose 1-phosphate(2-) ⇌ diphosphate(3-) + GDP-alpha-D-mannose  (intracellular)
   Genes: MSED_RS09685

11. GDP:D-mannose-1-phosphate guanylyltransferase, EC 2.7.7.22
   H(+) + GDP-alpha-D-mannose + phosphate ⇌ H(+) + GDP(2-) + alpha-D-mannose 1-phosphate(2-)  (intracellular)
   Genes: MSED_RS09685

12. D-Glucitol:NAD+ 2-oxidoreductase, EC 1.1.1.12, 1.1.1.14, 1.1.1.15, 1.1.1.9
   H(+) + NADH(2-) + beta-D-fructofuranose ⇌ D-glucitol + NAD(+)  (intracellular)
   Genes: MSED_RS01035

Subsystem: Fructose and mannose metabolism